One subsystem of bin17.mdl (vicru93/Community-scale-metabolic-modelling-in-AD), a genome-scale metabolic model of an organism or community that the file does not name: 3 reactions and 2 genes.
The model file names no subsystems; reactions are grouped by the subsystem or pathway that their identifiers have in BiGG, VMH, KEGG or MetaCyc, so a group may be only a fragment of its pathway.

1. nitrous-oxide:NAD+ oxidoreductase, EC 1.7.1.14
   NADH [cytosol] + H+ [cytosol] + 2 NO [extracellular space] → H2O [cytosol] + NAD [cytosol] + Nitrous oxide [extracellular space]
   Genes: bin17.fa_assembly.RAST.CDS.1222 and bin17.fa_assembly.RAST.CDS.1222_mRNA
   KEGG R02492; MetaNetX MNXR101954, MNXR134317

2. carbamate hydro-lyase, EC 3.5.1.110, 4.2.1.104
   2 H+ + Carbamate → CO2 + NH3  (cytosol)
   Rhea 15650, 15652; KEGG R07316; MetaNetX MNXR96481

3. carbonate hydro-lyase (carbon-dioxide-forming), EC 4.2.1.1
   H2O + CO2 → H+ + H2CO3  (cytosol)
   Rhea 10751; KEGG R10092, R00132; MetaNetX MNXR100482, MNXR138493

Genes: bin17.fa_assembly.RAST.CDS.1222, bin17.fa_assembly.RAST.CDS.1222_mRNA

Subsystem: Nitrogen metabolism